One subsystem of EMBL GEMs Rothia mucilaginosa DY 18, a genome-scale metabolic model of Rothia mucilaginosa DY 18: 80 reactions and 75 genes.
The model file names no subsystems; reactions are grouped by the subsystem or pathway that their identifiers have in BiGG, VMH, KEGG or MetaCyc, so a group may be only a fragment of its pathway.

reaction | equation | compartment | EC | gene rule | PMID
4-amino-4-deoxychorismate synthase | Chorismate + L-Glutamine => 4-amino-4-deoxychorismate + L-Glutamate | cytosol | 2.6.1.85 | - | -
4-aminobenzoate synthase | 4-amino-4-deoxychorismate => 4-Aminobenzoate + H+ + Pyruvate | cytosol | 4.1.3.38 | WP_012903483.1 or WP_044150764.1 | -
Dihydropteroate synthase | 4-Aminobenzoate + 6-hydroxymethyl-dihydropterin pyrophosphate => Dihydropteroate + Diphosphate | cytosol | 2.5.1.15 | WP_012902768.1 | -
Dihydrofolate synthase | ATP + Dihydropteroate + L-Glutamate => ADP + 7,8-Dihydrofolate + H+ + Phosphate | cytosol | 6.3.2.17 | WP_012902768.1 or WP_044150372.1 | -
Dihydrofolate reductase | 7,8-Dihydrofolate + H+ + NADPH <=> NADP+ + 5,6,7,8-Tetrahydrofolate | cytosol | 1.5.1.3 | WP_044150170.1 | -
1-deoxy-D-xylulose 5-phosphate synthase | Glyceraldehyde 3-phosphate + H+ + Pyruvate => CO2 + 1-deoxy-D-xylulose 5-phosphate | cytosol | 2.2.1.7 | WP_012903710.1 | -
1-deoxy-D-xylulose reductoisomerase | 1-deoxy-D-xylulose 5-phosphate + H+ + NADPH => 2-C-methyl-D-erythritol 4-phosphate + NADP+ | cytosol | 1.1.1.267 | WP_012903943.1 | -
2-C-methyl-D-erythritol 4-phosphate cytidylyltransferase | 2-C-methyl-D-erythritol 4-phosphate + CTP + H+ => 4-(cytidine 5'-diphospho)-2-C-methyl-D-erythritol + Diphosphate | cytosol | 2.7.7.60 | WP_044150780.1 | -
4-(cytidine 5'-diphospho)-2-C-methyl-D-erythritol kinase | 4-(cytidine 5'-diphospho)-2-C-methyl-D-erythritol + ATP => 2-phospho-4-(cytidine 5'-diphospho)-2-C-methyl-D-erythritol + ADP + H+ | cytosol | 2.7.1.148 | WP_044150715.1 | -
2-C-methyl-D-erythritol 2,4-cyclodiphosphate synthase | 2-phospho-4-(cytidine 5'-diphospho)-2-C-methyl-D-erythritol => 2-C-methyl-D-erythritol 2,4-cyclodiphosphate + CMP | cytosol | 4.6.1.12 | WP_044150778.1 | -
2C-methyl-D-erythritol 2,4 cyclodiphosphate dehydratase | 2-C-methyl-D-erythritol 2,4-cyclodiphosphate + NADH => 1-hydroxy-2-methyl-2-(E)-butenyl 4-diphosphate + H2O + NAD+ | cytosol | - | WP_044142245.1 | -
1-hydroxy-2-methyl-2-(E)-butenyl 4-diphosphate reductase (dmpp) | H+ + 1-hydroxy-2-methyl-2-(E)-butenyl 4-diphosphate + NADH => Dimethylallyl diphosphate + H2O + NAD+ | cytosol | 1.17.1.2 | WP_012903115.1 or WP_012903633.1 | -
Dimethylallyltranstransferase | Dimethylallyl diphosphate + Isopentenyl diphosphate => Geranyl diphosphate + Diphosphate | cytosol | 2.5.1.1 | WP_012902975.1 or WP_012903824.1 | -
Geranyltranstransferase | Geranyl diphosphate + Isopentenyl diphosphate => Farnesyl diphosphate + Diphosphate | cytosol | 2.5.1.10 | WP_012902975.1 or WP_044150726.1 | -
Octaprenyl pyrophosphate synthase | Farnesyl diphosphate + 5 Isopentenyl diphosphate => All-trans-Octaprenyl diphosphate + 5 Diphosphate | cytosol | 2.5.1.90 | WP_012902975.1 | -
1,4-dihydroxy-2-naphthoate octaprenyltransferase | 1,4-Dihydroxy-2-naphthoate + All-trans-Octaprenyl diphosphate => 2-Demethylmenaquinone 8 + CO2 + H+ + Diphosphate | cytosol | - | WP_012902955.1 | -
1-hydroxy-2-methyl-2-(E)-butenyl 4-diphosphate reductase (ipdp) | H+ + 1-hydroxy-2-methyl-2-(E)-butenyl 4-diphosphate + NADH => H2O + Isopentenyl diphosphate + NAD+ | cytosol | 1.17.1.2 | WP_012903115.1 or WP_012903633.1 | -
Thiazole phosphate synthesis | ATP + L-Cysteine + 1-deoxy-D-xylulose 5-phosphate + L-Tyrosine => 4-Methyl-5-(2-phosphoethyl)-thiazole + L-Alanine + AMP + CO2 + H+ + H2O + Diphosphate + 4-Hydroxy-benzyl alcohol | cytosol | - | WP_012904134.1 or WP_012904136.1 | -
Thiamine-phosphate diphosphorylase | 2-Methyl-4-amino-5-hydroxymethylpyrimidine diphosphate + 4-Methyl-5-(2-phosphoethyl)-thiazole + H+ => Diphosphate + Thiamin monophosphate | cytosol | 2.5.1.3 | WP_012904133.1 | -
Thiamine-phosphate kinase | ATP + Thiamin monophosphate => ADP + Thiamine diphosphate | cytosol | 2.7.4.16 | WP_044150332.1 | -
2-oxoglutarate decarboxylase | 2-Oxoglutarate + H+ + Thiamine diphosphate => CO2 + Succinate semialdehyde-thiamin diphosphate anion | cytosol | 4.1.1.71 | WP_012902964.1 | -
2-succinyl-6-hydroxy-2,4-cyclohexadiene 1-carboxylate synthase | Isochorismate + Succinate semialdehyde-thiamin diphosphate anion => 2-Succinyl-6-hydroxy-2,4-cyclohexadiene-1-carboxylate + Pyruvate + Thiamine diphosphate | cytosol | - | WP_012902964.1 | -
O-succinylbenzoate-CoA synthase | 2-Succinyl-6-hydroxy-2,4-cyclohexadiene-1-carboxylate => H2O + O-Succinylbenzoate | cytosol | 4.2.1.113 | WP_012902965.1 | -
O-succinylbenzoate-CoA ligase | ATP + CoA + O-Succinylbenzoate => AMP + Diphosphate + O-Succinylbenzoyl-CoA | cytosol | 6.2.1.26 | WP_012902956.1 | -
Naphthoate synthase | O-Succinylbenzoyl-CoA => CoA + 1,4-Dihydroxy-2-naphthoate | cytosol | 4.1.3.36 | WP_005508297.1 | -
Thiamin pyrophosphatase | H2O + Thiamine diphosphate => H+ + Phosphate + Thiamin monophosphate | cytosol | 3.6.1.15 | WP_005504058.1 | -
Glutamyl-tRNA synthetase | ATP + L-Glutamate + TRNA (Glu) => AMP + L-Glutamyl-tRNA(Glu) + Diphosphate | cytosol | 6.1.1.24 | WP_012902959.1 | -
Glutamyl-tRNA reductase | L-Glutamyl-tRNA(Glu) + H+ + NADPH => L-Glutamate 1-semialdehyde + NADP+ + TRNA (Glu) | cytosol | 1.2.1.70 | WP_082245197.1 | -
Glutamate-1-semialdehyde aminotransferase | L-Glutamate 1-semialdehyde <=> 5-Amino-4-oxopentanoate | cytosol | 5.4.3.8 | WP_044150282.1 | -
Porphobilinogen synthase | 2 5-Amino-4-oxopentanoate => H+ + 2 H2O + Porphobilinogen | cytosol | 4.2.1.24 | WP_044150279.1 | -
Hydroxymethylbilane synthase | H2O + 4 Porphobilinogen => Hydroxymethylbilane + 4 Ammonium | cytosol | 4.3.1.8 | WP_044150277.1 | -
Uroporphyrinogen-III synthase | Hydroxymethylbilane => H2O + Uroporphyrinogen III | cytosol | 4.2.1.75 | WP_012903174.1 | -
Uroporphyrinogen decarboxylase (uroporphyrinogen III) | 4 H+ + Uroporphyrinogen III => 4 CO2 + Coproporphyrinogen III | cytosol | 4.1.1.37 | WP_044150275.1 | -
Coproporphyrinogen oxidase (O2 required) | Coproporphyrinogen III + 2 H+ + O2 => 2 CO2 + 2 H2O + Protoporphyrinogen IX | cytosol | 1.3.3.3 | WP_012903510.1 | -
Protoporphyrinogen oxidase (aerobic) | 1.5 O2 + Protoporphyrinogen IX => 3 H2O + Protoporphyrin | cytosol | 1.3.3.4 | WP_012903169.1 or WP_012903769.1 | -
Ferrochelatase | Fe2+ + Protoporphyrin => 2 H+ + Protoheme | cytosol | 4.99.1.1 | WP_012903172.1 | -
3,4-Dihydroxy-2-butanone-4-phosphate synthase | D-Ribulose 5-phosphate => 3,4-dihydroxy-2-butanone 4-phosphate + Formate + H+ | cytosol | 4.1.99.12 | WP_044150989.1 | -
Riboflavin synthase | 4-(1-D-Ribitylamino)-5-aminouracil + 3,4-dihydroxy-2-butanone 4-phosphate => 6,7-Dimethyl-8-(1-D-ribityl)lumazine + 2 H2O + Phosphate | cytosol | 2.5.1.78 | - | -
Riboflavin synthase | 2 6,7-Dimethyl-8-(1-D-ribityl)lumazine => 4-(1-D-Ribitylamino)-5-aminouracil + Riboflavin | cytosol | 2.5.1.9 | - | -
Flavin reductase (NAD) | H+ + NADH + Riboflavin => NAD+ + Reduced riboflavin | cytosol | 1.5.1.41 | WP_012902713.1 | -
Riboflavin kinase | ATP + Riboflavin => ADP + FMN + H+ | cytosol | 2.7.1.26 | WP_012902875.1 or WP_012903928.1 | -
FMN adenylyltransferase | ATP + FMN + H+ => FAD + Diphosphate | cytosol | 2.7.7.2 | WP_012903928.1 | -
Glutathione oxidoreductase | Oxidized glutathione + H+ + NADPH <=> 2 Reduced glutathione + NADP+ | cytosol | 1.8.1.7 | WP_012902855.1 or WP_012903832.1 | -
GTP cyclohydrolase I | GTP + H2O => 2-Amino-4-hydroxy-6-(erythro-1,2,3-trihydroxypropyl)dihydropteridine triphosphate + Formate + H+ | cytosol | 3.5.4.16 | WP_005507626.1 | -
Dihydroneopterin triphosphate pyrophosphatase | 2-Amino-4-hydroxy-6-(erythro-1,2,3-trihydroxypropyl)dihydropteridine triphosphate + H2O => Dihydroneopterin monophosphate + H+ + Diphosphate | cytosol | 3.6.1.67 | WP_005504058.1 or WP_012903884.1 or WP_044150061.1 or WP_044150256.1 | -
Dihydroneopterin monophosphate dephosphorylase | Dihydroneopterin monophosphate + H2O => Dihydroneopterin + Phosphate | cytosol | 3.6.1.- | WP_044150061.1 | -
Dihydroneopterin aldolase reversible | Dihydroneopterin <=> 6-hydroxymethyl dihydropterin + Glycolaldehyde | cytosol | 4.1.2.25 | WP_012902770.1 | -
6-hydroxymethyl-dihydropterin pyrophosphokinase | 6-hydroxymethyl dihydropterin + ATP => 6-hydroxymethyl-dihydropterin pyrophosphate + AMP + H+ | cytosol | 2.7.6.3 | WP_012902772.1 | -
GTP cyclohydrolase II (25drapp) | GTP + 3 H2O => 2,5-Diamino-6-(ribosylamino)-4-(3H)-pyrimidinone 5'-phosphate + Formate + 2 H+ + Diphosphate | cytosol | 3.5.4.25 | WP_044150989.1 | -
Diaminohydroxyphosphoribosylaminopryrimidine deaminase (25drapp) | 2,5-Diamino-6-(ribosylamino)-4-(3H)-pyrimidinone 5'-phosphate + H+ + H2O => 5-Amino-6-(5'-phosphoribosylamino)uracil + Ammonium | cytosol | 3.5.4.26 | WP_012903647.1 | -
5-amino-6-(5-phosphoribosylamino)uracil reductase | 5-Amino-6-(5'-phosphoribosylamino)uracil + H+ + NADPH => 5-Amino-6-(5'-phosphoribitylamino)uracil + NADP+ | cytosol | 1.1.1.193 | - | -
Pyrimidine phosphatase | 5-Amino-6-(5'-phosphoribitylamino)uracil + H2O => 4-(1-D-Ribitylamino)-5-aminouracil + Phosphate | cytosol | 3.1.3.- | - | -
GTP diphosphokinase | ATP + GTP => AMP + Guanosine 3'-diphosphate 5'-triphosphate + H+ | cytosol | 2.7.6.5 | WP_012903571.1 or WP_044150404.1 | -
Guanosine 3'-diphosphate 5'-triphosphate 3'-diphosphatase | Guanosine 3'-diphosphate 5'-triphosphate + H2O => GTP + Diphosphate | cytosol | 3.1.7.2 | WP_044150737.1 | -
Guanosine-5'-triphosphate,3'-diphosphate diphosphatase | Guanosine 3'-diphosphate 5'-triphosphate + H2O => H+ + Phosphate + Guanosine 3',5'-bis(diphosphate) | cytosol | 3.6.1.40 | WP_012904071.1 | -
Guanosine-3',5'-bis(diphosphate) 3'-diphosphatase | H2O + Guanosine 3',5'-bis(diphosphate) => GDP + Diphosphate | cytosol | 3.1.7.2 | WP_012903571.1 or WP_044150737.1 | -
Hydroxymethylpyrimidine kinase (ATP) | 4-Amino-5-hydroxymethyl-2-methylpyrimidine + ATP => 4-Amino-2-methyl-5-phosphomethylpyrimidine + ADP + H+ | cytosol | 2.7.1.49 | WP_012903407.1 or WP_082245206.1 | -
Phosphomethylpyrimidine kinase | 4-Amino-2-methyl-5-phosphomethylpyrimidine + ATP => 2-Methyl-4-amino-5-hydroxymethylpyrimidine diphosphate + ADP | cytosol | 2.7.4.7 | WP_012903407.1 or WP_082245206.1 | -
2-Methyl-4-amino-5-hydroxymethylpyrimidine diphosphatase | 2-Methyl-4-amino-5-hydroxymethylpyrimidine diphosphate + H2O => 4-Amino-2-methyl-5-phosphomethylpyrimidine + H+ + Phosphate | cytosol | - | WP_005504058.1 | -
Isochorismate synthase | Chorismate <=> Isochorismate | cytosol | 5.4.4.2 | WP_012902858.1 | -
Isochorismatase | H2O + Isochorismate => 2,3-Dihydro-2,3-dihydroxybenzoate + Pyruvate | cytosol | 3.3.2.1 | WP_044150086.1 | -
2,3-dihydro-2,3-dihydroxybenzoate dehydrogenase | 2,3-Dihydro-2,3-dihydroxybenzoate + NAD+ <=> 2,3-Dihydroxybenzoate + H+ + NADH | cytosol | 1.3.1.28 | WP_012902857.1 | -
2,3-dihydroxybenzoate adenylate synthase | 2,3-Dihydroxybenzoate + ATP + H+ => (2,3-Dihydroxybenzoyl)adenylate + Diphosphate | cytosol | 2.7.7.58 | WP_012903308.1 | -
Enterochelin synthase | 3 (2,3-Dihydroxybenzoyl)adenylate + 3 L-seryl-AMP => 6 AMP + Enterochelin + 9 H+ | cytosol | - | WP_012902838.1 | -
3-methyl-2-oxobutanoate hydroxymethyltransferase | 3-Methyl-2-oxobutanoate + H2O + 5,10-Methylenetetrahydrofolate => 2-Dehydropantoate + 5,6,7,8-Tetrahydrofolate | cytosol | 2.1.2.11 | WP_044150584.1 | -
2-dehydropantoate 2-reductase | 2-Dehydropantoate + H+ + NADPH => NADP+ + (R)-Pantoate | cytosol | 1.1.1.169 | WP_012903282.1 | -
Pantothenate synthase | Beta-Alanine + ATP + (R)-Pantoate => AMP + H+ + (R)-Pantothenate + Diphosphate | cytosol | 6.3.2.1 | WP_012902778.1 | -
Pantothenate kinase | ATP + (R)-Pantothenate => D-4'-Phosphopantothenate + ADP + H+ | cytosol | 2.7.1.33 | WP_012903070.1 | -
Phosphopantothenate-cysteine ligase | D-4'-Phosphopantothenate + CTP + L-Cysteine => N-((R)-4-Phosphopantothenoyl)-L-cysteine + CMP + H+ + Diphosphate | cytosol | 6.3.2.5 | WP_012903501.1 | -
Phosphopantothenoylcysteine decarboxylase | N-((R)-4-Phosphopantothenoyl)-L-cysteine + H+ => CO2 + Pantetheine 4'-phosphate | cytosol | 4.1.1.36 | WP_012903501.1 | -
Pantetheine-phosphate adenylyltransferase | ATP + H+ + Pantetheine 4'-phosphate => Dephospho-CoA + Diphosphate | cytosol | 2.7.7.3 | WP_012903340.1 | -
Dephospho-CoA kinase | ATP + Dephospho-CoA => ADP + CoA + H+ | cytosol | 2.7.1.24 | WP_044150491.1 | -
NAD diphosphatase | H2O + NAD+ => AMP + 2 H+ + NMN | cytosol | 3.6.1.9 | WP_012903140.1 or WP_012903976.1 | -
Nicotinamide-nucleotide adenylyltransferase | ATP + H+ + NMN => NAD+ + Diphosphate | cytosol | 2.7.7.18 | - | -
NAD kinase | ATP + NAD+ => ADP + H+ + NADP+ | cytosol | 2.7.1.23 | WP_044151006.1 | -
NAD synthase (nh3) | ATP + Deamino-NAD+ + Ammonium => AMP + H+ + NAD+ + Diphosphate | cytosol | 6.3.1.5 | WP_005507295.1 | -
Nicotinamidase | H2O + Nicotinamide => Nicotinate + Ammonium | cytosol | 3.5.1.19 | WP_012903745.1 | -
(L-seryl)adenylate synthase | ATP + H+ + L-Serine <=> Diphosphate + L-seryl-AMP | cytosol | - | WP_044150967.1 | -
4-Hydroxy-L-threonine kinase | 4-Hydroxy-L-threonine + ATP => ADP + H+ + O-Phospho-4-hydroxy-L-threonine | cytosol | 2.7.1 | - | -
4-Hydroxy-L-threonine synthase | H2O + O-Phospho-4-hydroxy-L-threonine => 4-Hydroxy-L-threonine + Phosphate | cytosol | 4.2.3.1 | WP_044150573.1 | -

Subsystem: Cofactor and Prosthetic Group Biosynthesis